One subsystem of Prokaryote_Universal (emmamglass/reconstructor), a genome-scale metabolic model of an organism or community that the file does not name: 3 reactions.
The model file names no subsystems; reactions are grouped by the subsystem or pathway that their identifiers have in BiGG, VMH, KEGG or MetaCyc, so a group may be only a fragment of its pathway.

1. rxn40800_c, EC 6.2.1.r
   ATP + -Cys- + C-terminal glycine residue ⇌ PPi + AMP + 2 H+ + S-NEDD8-yl-NEDD8-E1-L-cysteine  (cytosol)

2. rxn48299_c, EC 2.3.2.t
   S-NEDD8-yl-NEDD8-E1-L-cysteine ⇌ S-NEDD8-yl-NEDD8-E2-L-cysteine  (cytosol)

3. rxn46509_c, EC 2.3.2.32
   3-methylcrotonoyl-CoA-carboxylase-lysine + S-NEDD8-yl-NEDD8-E2-L-cysteine ⇌ -Cys- + Cullin-N-NEDD8-yl-L-Lysine  (cytosol)

Subsystem: protein NEDDylation